SRR9220606.asm1 (Gibbons-Lab/2021_microbiome_course_data): Heavy Metal Tolerance
Organism: an organism or community that the file does not name
6 reactions and 5 genes.
The model file names no subsystems; reactions are grouped by the subsystem or pathway that their identifiers have in BiGG, VMH, KEGG or MetaCyc, so a group may be only a fragment of its pathway.

1. Arsenite transporter via proton antiport  periplasm (ASO3t2pp)
   Arsenite [cytosol] + H+ [periplasm] -> Arsenite [periplasm] + H+ [cytosol]
   Genes: k141_193_18 or k141_949_524

2. Cadmium  Cd2  transport out via proton antiport  cytosolexternal (CD2t5)
   Cadmium [cytosol] + H+ [periplasm] -> Cadmium [extracellular space] + H+ [cytosol]
   Genes: k141_770_81 and k141_949_580

3. Cadmium  Cd2  transport out via proton antiport  periplasmexternal (CD2t6)
   Cadmium [periplasm] + H+ [periplasm] -> Cadmium [extracellular space] + H+ [cytosol]
   Genes: k141_770_81 and k141_949_580

4. Copper  Cu2  transport out via proton antiport  periplasm (CU2t4pp)
   Copper [cytosol] + H+ [periplasm] + Potassium [periplasm] -> Copper [periplasm] + H+ [cytosol] + Potassium [cytosol]
   Genes: k141_12_31

5. Zinc  Zn2  transport out via proton antiport  cytosolexternal (ZN2t5)
   H+ [periplasm] + Zinc [cytosol] -> H+ [cytosol] + Zinc [extracellular space]
   Genes: k141_770_81 and k141_949_580

6. Zinc  Zn2  transport out via proton antiport  periplasmexternal (ZN2t6)
   H+ [periplasm] + Zinc [periplasm] -> H+ [cytosol] + Zinc [extracellular space]
   Genes: k141_770_81 and k141_949_580